One subsystem of AGORA 1.03 Staphylococcus vitulinus F1028, a genome-scale metabolic model of Staphylococcus vitulinus F1028: 25 reactions and 16 genes.

1. 4-amino-4-deoxychorismate synthase, EC 2.6.1.85
   chorismate + L-glutamine => 4-amino-4-deoxychorismate + L-glutamate(1-)  (cytosol)
   Genes: g.25042.CDS.1750 or g.25042.CDS.131

2. dihydrofolate synthase, EC 6.3.2.12, 6.3.2.17
   ATP + Dihydropteroate + L-glutamate(1-) => ADP + 7,8-Dihydrofolate + H+ + phosphate  (cytosol)
   Genes: g.25042.CDS.663 and g.25042.CDS.663

3. dihydrofolate reductase
   7,8-Dihydrofolate + NADP+ <=> Folate + NADPH  (cytosol)
   Genes: g.25042.CDS.1346

4. Dihydrofolate Reductase, EC 1.5.1.3
   7,8-Dihydrofolate + H+ + NADPH <=> NADP+ + 5,6,7,8-Tetrahydrofolate  (cytosol)
   Genes: g.25042.CDS.1346

5. TetrahydrofolateL-glutamate gamma-ligase (ADP-forming), EC 6.3.2.17
   ATP + L-glutamate(1-) + 5,6,7,8-Tetrahydrofolate => ADP + H+ + phosphate + Tetrahydrofolyl-[Glu](2)  (cytosol)
   Genes: g.25042.CDS.663 and g.25042.CDS.663

6. Formate-Tetrahydrofolate Ligase
   ATP + Formate + 5,6,7,8-Tetrahydrofolate => 10-Formyltetrahydrofolate + ADP + phosphate  (cytosol)
   Genes: g.25042.CDS.1335

7. Folylpolyglutamate Synthetase (10Fthf)
   10-Formyltetrahydrofolate + ATP + 4 L-glutamate(1-) => 10-formyltetrahydrofolate-[Glu](5) + ADP + 3 H2O + H+ + phosphate  (cytosol)
   Genes: g.25042.CDS.663 and g.25042.CDS.663

8. formyltetrahydrofolate deformylase, EC 3.5.1.10
   10-Formyltetrahydrofolate + H2O => Formate + H+ + 5,6,7,8-Tetrahydrofolate  (cytosol)
   Genes: g.25042.CDS.1979

9. Glutamate formiminotransferase (EC 2.1.2.5) @ Glutamate formyltransferase
   5-Formiminotetrahydrofolate + L-glutamate(1-) <=> N-Formimidoyl-L-glutamate + H+ + 5,6,7,8-Tetrahydrofolate  (cytosol)
   Genes: g.25042.CDS.325

10. Glycine Cleavage System, EC 1.4.4.2, 1.8.1.4, 2.1.2.10
   Glycine + NAD+ + 5,6,7,8-Tetrahydrofolate => CO2 + 5,10-Methylenetetrahydrofolate + NADH + Ammonium  (cytosol)
   Genes: g.25042.CDS.1468

11. methylenetetrahydrofolate reductase NADPH2
   5-Methyltetrahydrofolate + NADP+ <=> 2 H+ + 5,10-Methylenetetrahydrofolate + NADPH  (cytosol)
   Genes: g.25042.CDS.1184

12. Methylenetetrahydrofolate Dehydrogenase (NADP), EC 1.5.1.5
   5,10-Methylenetetrahydrofolate + NADP+ <=> 5,10-Methenyltetrahydrofolate + NADPH  (cytosol)
   Genes: g.25042.CDS.1459 and g.25042.CDS.1459

13. aminomethyltransferase
   5-formyltetrahydrofolate(2-) + H+ <=> H2O + 5,10-Methenyltetrahydrofolate  (cytosol)
   Genes: g.25042.CDS.1468

14. Methenyltetrahydrofolate Cyclohydrolase, EC 1.5.1.15, 3.5.4.9
   H2O + 5,10-Methenyltetrahydrofolate <=> 10-Formyltetrahydrofolate + H+  (cytosol)
   Genes: g.25042.CDS.1335 or (g.25042.CDS.1459 and g.25042.CDS.1459)

15. 5-Methyltetrahydrofolate:NAD+ Oxidoreductase / Ec:1.5.1.20
   5-Methyltetrahydrofolate + NAD+ <=> 2 H+ + 5,10-Methylenetetrahydrofolate + NADH  (cytosol)
   Genes: g.25042.CDS.1184

16. alkaline phosphatase (Dihydroneopterin), EC 3.1.3.1
   7,8-dihydroneopterin 3-triphosphate(4-) + 3 H2O => Dihydroneopterin + 2 H+ + 3 phosphate  (cytosol)
   Genes: g.25042.CDS.2479

17. dihydroneopterin aldolase
   Dihydroneopterin => 2-Amino-4-hydroxy-6-hydroxymethyl-7,8-dihydropteridine + glycolaldehyde  (cytosol)
   Genes: g.25042.CDS.623

18. dihydropteroate synthase
   2-Amino-4-hydroxy-6-hydroxymethyl-7,8-dihydropteridine + 4-Aminobenzoate => Dihydropteroate + H2O  (cytosol)
   Genes: g.25042.CDS.257

19. 2-amino-4-hydroxy-6-hydroxymethyldihydropteridine diphosphokinase
   2-Amino-4-hydroxy-6-hydroxymethyl-7,8-dihydropteridine + ATP => 2-Amino-4-hydroxy-6-hydroxymethyl-7,8-dihydropteridine diphosphate + AMP + H+  (cytosol)
   Genes: g.25042.CDS.650

20. dihydropteroate synthase, EC 2.5.1.15
   2-Amino-4-hydroxy-6-hydroxymethyl-7,8-dihydropteridine diphosphate + 4-Aminobenzoate => Dihydropteroate + Diphosphate  (cytosol)
   Genes: g.25042.CDS.257

21. 5-Formethyltetrahydrofolate Cyclo-Ligase, EC 6.3.3.2
   5-formyltetrahydrofolate(2-) + ATP => ADP + 5,10-Methenyltetrahydrofolate + phosphate  (cytosol)
   Genes: g.25042.CDS.1641

22. GTP 7, 8-8, 9-Dihydrolase, EC 3.5.4.16
   GTP + H2O => Formamidopyrimidine nucleoside triphosphate  (cytosol)
   Genes: g.25042.CDS.1728

23. Formamidopyrimidine Nucleoside Triphosphate 7, 8-8, 9-Dihydrolase, EC 3.5.4.16
   Formamidopyrimidine nucleoside triphosphate + H2O => 2,5-Diaminopyrimidine nucleoside triphosphate + Formate + H+  (cytosol)
   Genes: g.25042.CDS.1728

24. GTP 7, 8-8, 9-Dihydrolase, EC 3.5.4.16
   2,5-Diaminopyrimidine nucleoside triphosphate => 2,5-Diamino-6-(5-triphosphoryl-3,4-trihydroxy-2-oxopentyl)- amino-4-oxopyrimidine  (cytosol)
   Genes: g.25042.CDS.1728

25. 2-Amino-4-Hydroxy-6- (Erythro-1, 2, 3-Trihydroxypropyl) Dihydropteridine Triphosphate 7, 8-8, 9-Dihydrolase, EC 3.5.4.16
   7,8-dihydroneopterin 3-triphosphate(4-) + H2O => 2,5-Diamino-6-(5-triphosphoryl-3,4-trihydroxy-2-oxopentyl)- amino-4-oxopyrimidine  (cytosol)
   Genes: g.25042.CDS.1728

Subsystem: Folate metabolism